A KEGG organism pathway
Organism: Fulmarus glacialis (Northern fulmar) (Eukaryotes > Animals > Birds > other Neoaves) (part 6 of 11)
Derived from the reference map by orthology, which does not show that the pathway is active here.

Further reactions
- 2-Oxo-3-hydroxy-4-phosphobutanoate <=> O-Phospho-4-hydroxy-L-threonine. O-Phospho-4-hydroxy-L-threonine + 2-Oxoglutarate <=> 2-Oxo-3-hydroxy-4-phosphobutanoate + L-Glutamate (R05085, EC 2.6.1.52). Catalysed by phosphoserine aminotransferase: PSAT1.
- Thiamin monophosphate <=> Thiamine. Thiamin monophosphate + H2O <=> Thiamine + Orthophosphate (R02135, EC 3.1.3.2). Catalysed by low molecular weight phosphotyrosine protein phosphatase: ACP1 (104071097).
- 2-trans,6-trans-Farnesal <=> Farnesoic acid. 2-trans,6-trans-Farnesal + NAD+ + H2O <=> Farnesoic acid + NADH + H+ (R08146, EC 1.2.1.3). Catalysed by aldehyde dehydrogenase (NAD+): ALDH2, ALDH3A2.
- Pregnenolone <=> Progesterone. Pregnenolone + NAD+ <=> Progesterone + NADH + H+ (R02216, EC 1.1.1.145, 5.3.3.1). Catalysed by 3beta-hydroxy-Delta5-steroid dehydrogenase / steroid Delta-isomerase: 104079993.
- (S)-Dihydroorotate <=> Orotate. (S)-Dihydroorotate + Quinone <=> Orotate + Hydroquinone (R01868, EC 1.3.5.2). Catalysed by dihydroorotate dehydrogenase: DHODH (104077645).
- Orotate + 5-Phospho-alpha-D-ribose 1-diphosphate <=> Orotidine 5'-phosphate. Orotidine 5'-phosphate + Diphosphate <=> Orotate + 5-Phospho-alpha-D-ribose 1-diphosphate (R01870, EC 2.4.2.10). Catalysed by uridine monophosphate synthetase: UMPS (104070559).
- Orotidine 5'-phosphate <=> UMP. Orotidine 5'-phosphate <=> UMP + CO2 (R00965, EC 4.1.1.23). Catalysed by uridine monophosphate synthetase: UMPS.
- Urate <=> 5-Hydroxyisourate. Urate + Oxygen + H2O <=> 5-Hydroxyisourate + Hydrogen peroxide (R02106, EC 1.7.3.3). Catalysed by urate oxidase: 104083146.
- L-Threonine <=> 2-Oxobutanoate. L-Threonine <=> 2-Oxobutanoate + Ammonia (R00996, EC 4.3.1.19). Catalysed by threonine dehydratase: 104081046.
- L-Cystathionine <=> L-Cysteine. L-Cystathionine + H2O <=> L-Cysteine + Ammonia + 2-Oxobutanoate (R01001, EC 4.4.1.1). Catalysed by cystathionine gamma-lyase: CTH (104082804).
- Ammonia <=> L-Glutamine. ATP + L-Glutamate + Ammonia <=> ADP + Orthophosphate + L-Glutamine (R00253, EC 6.3.1.2). Catalysed by glutamine synthetase: GLUL (104075716), 104076604.
- (2R)-3-Sulfolactate <=> 3-Sulfopyruvate. (2R)-3-Sulfolactate + NAD+ <=> 3-Sulfopyruvate + NADH + H+ (R07136, EC 1.1.1.37). Catalysed by malate dehydrogenase: MDH1; malate dehydrogenase: MDH2.
- N-Acetylornithine <=> L-Ornithine. N-Acetylornithine + H2O <=> Acetate + L-Ornithine (R00669, EC 3.5.1.14). Catalysed by aminoacylase: ACY1 (104079901).
- L-Aspartate <=> beta-Alanine. L-Aspartate <=> beta-Alanine + CO2 (R00489, EC 4.1.1.11, 4.1.1.15). Catalysed by glutamate decarboxylase: GAD2, GAD1; sulfinoalanine decarboxylase / aspartate 1-decarboxylase: GADL1 (104077209).
- Pantothenate <=> D-4'-Phosphopantothenate. ATP + Pantothenate <=> ADP + D-4'-Phosphopantothenate (R03018, EC 2.7.1.33). Catalysed by type II pantothenate kinase: 104069181, PANK3 (104070968), PANK2 (104079615).
- (GlcNAc)2 (Man)9 (Asn)1 <=> (GlcNAc)2 (Man)8 (Asn)1. H2O + G00011 <=> D-Mannose + G10694 (R06722, EC 3.2.1.209). Catalysed by endoplasmic reticulum Man9GlcNAc2 1,2-alpha-mannosidase: 104081354.
- (GlcNAc)2 (Man)8 (Asn)1 <=> (GlcNAc)2 (Man)5 (Asn)1. G10694 + 3 H2O <=> G00012 + 3 D-Mannose (R12479, EC 3.2.1.113). Catalysed by mannosyl-oligosaccharide alpha-1,2-mannosidase: MAN1C1 (104077776).
- Acetoacetate <=> (R)-3-Hydroxybutanoate. (R)-3-Hydroxybutanoate + NAD+ <=> Acetoacetate + NADH + H+ (R01361, EC 1.1.1.30). Catalysed by 3-hydroxybutyrate dehydrogenase: 104079595, BDH1 (104081318).
- UDP-glucose <=> Amylose. UDP-glucose + Amylose <=> UDP + Amylose (R00292, EC 2.4.1.11). Catalysed by glycogen synthase: GYS2 (104073448); glycogenin: 104071475, GYG1 (104072189).
- Spermine <=> 3-Aminopropanal. Spermine + Oxygen + H2O <=> Spermidine + 3-Aminopropanal + Hydrogen peroxide (R09076, EC 1.5.3.16). Catalysed by spermine oxidase: SMOX (104071504).
- 3-Aminopropanal <=> beta-Alanine. 3-Aminopropanal + NAD+ + H2O <=> beta-Alanine + NADH + H+ (R00904, EC 1.2.1.3, 1.2.1.5). Catalysed by aldehyde dehydrogenase (NAD+): ALDH2, ALDH3A2; aldehyde dehydrogenase (NAD(P)+): 104074148, 104074149, 104075201; aldehyde dehydrogenase family 9 member A1: ALDH9A1; aldehyde dehydrogenase family 7 member A1: ALDH7A1.
- dTDP-glucose <=> dTDP-4-oxo-6-deoxy-D-glucose. dTDP-glucose <=> dTDP-4-oxo-6-deoxy-D-glucose + H2O (R06513, EC 4.2.1.46). Catalysed by dTDP-glucose 4,6-dehydratase: TGDS (104070266).
- N-Acetyl-alpha-D-galactosamine 1-phosphate <=> UDP-N-acetyl-D-galactosamine. UTP + N-Acetyl-alpha-D-galactosamine 1-phosphate <=> Diphosphate + UDP-N-acetyl-D-galactosamine (R10183, EC 2.7.7.83). Catalysed by UDP-N-acetylglucosamine/UDP-N-acetylgalactosamine diphosphorylase: UAP1L1, UAP1.
- L-Arginine <=> Agmatine. L-Arginine <=> Agmatine + CO2 (R00566, EC 4.1.1.19). Catalysed by arginine decarboxylase: AZIN2 (104073004).
- (S)-Malate <=> Pyruvate + CO2. (S)-Malate + NADP+ <=> Pyruvate + CO2 + NADPH + H+ (R00216, EC 1.1.1.40). Catalysed by malate dehydrogenase (oxaloacetate-decarboxylating)(NADP+): ME3 (104081722), 104082665.
- Sulfate <=> Adenylyl sulfate. ATP + Sulfate <=> Diphosphate + Adenylyl sulfate (R00529, EC 2.7.7.4). Catalysed by 3'-phosphoadenosine 5'-phosphosulfate synthase: PAPSS1 (104075156), PAPSS2 (104076566).
- Adenylyl sulfate <=> 3'-Phosphoadenylyl sulfate. ATP + Adenylyl sulfate <=> ADP + 3'-Phosphoadenylyl sulfate (R00509, EC 2.7.1.25). Catalysed by 3'-phosphoadenosine 5'-phosphosulfate synthase: PAPSS1, PAPSS2.
- Dihydrolipoylprotein <=> Lipoylprotein. Dihydrolipoylprotein + NAD+ <=> Lipoylprotein + NADH + H+ (R03815, EC 1.8.1.4). Catalysed by dihydrolipoyl dehydrogenase: DLD.
- Octanoyl-[acp] <=> [Lipoyl-carrier protein E2]-N6-octanoyl-L-lysine. Octanoyl-[acp] + Lipoyl-carrier protein E2 <=> [Lipoyl-carrier protein E2]-N6-octanoyl-L-lysine + Acyl-carrier protein (R12427, EC 2.3.1.181). Catalysed by lipoyltransferase 1: LIPT1 (104070824).
- 2,5-Dioxopentanoate <=> 2-Oxoglutarate. 2,5-Dioxopentanoate + NADP+ + H2O <=> 2-Oxoglutarate + NADPH + H+ (R00264, EC 1.2.1.3). Catalysed by aldehyde dehydrogenase (NAD+): ALDH2, ALDH3A2.
- Phenylpyruvate <=> L-Phenylalanine. L-Phenylalanine + 2-Oxoglutarate <=> Phenylpyruvate + L-Glutamate (R00694, EC 2.6.1.1, 2.6.1.5). Catalysed by tyrosine aminotransferase: TAT; aspartate aminotransferase, cytoplasmic: GOT1; aspartate aminotransferase, mitochondrial: GOT2.
- Vitamin D3 <=> Calcidiol. Calcidiol + [Oxidized NADPH---hemoprotein reductase] + H2O <=> Vitamin D3 + [Reduced NADPH---hemoprotein reductase] + Oxygen (R03611, EC 1.14.14.24). Catalysed by vitamin D 25-hydroxylase: 104083213.
- Dihydrolipoylprotein <=> Enzyme N6-(dihydrolipoyl)lysine. Dihydrolipoylprotein + Lipoyl-carrier protein E2 <=> Glycine cleavage system H + Enzyme N6-(dihydrolipoyl)lysine (R12432, EC 2.3.1.204). Catalysed by lipoyltransferase 1: LIPT1.
- L-Glutamate 5-semialdehyde <=> L-Glutamate. L-Glutamate 5-semialdehyde + NADP+ + H2O <=> L-Glutamate + NADPH + H+ (R13148, EC 1.2.1.88). Catalysed by 1-pyrroline-5-carboxylate dehydrogenase: ALDH4A1 (104083234).
- Betaine <=> N,N-Dimethylglycine. Betaine + L-Homocysteine <=> N,N-Dimethylglycine + L-Methionine (R02821, EC 2.1.1.5). Catalysed by betaine-homocysteine S-methyltransferase: 104077850.
- D-Mannose 6-phosphate <=> 3-Deoxy-D-glycero-D-galacto-non-2-ulopyranosonate 9-phosphate. Phosphoenolpyruvate + D-Mannose 6-phosphate + H2O <=> 3-Deoxy-D-glycero-D-galacto-non-2-ulopyranosonate 9-phosphate + Orthophosphate (R11439, EC 2.5.1.132). Catalysed by sialic acid synthase: NANS.
- 3-Deoxy-D-glycero-D-galacto-non-2-ulopyranosonate <=> CMP-3-deoxy-D-glycero-D-galacto-non-2-ulopyranosonate. CTP + 3-Deoxy-D-glycero-D-galacto-non-2-ulopyranosonate <=> Diphosphate + CMP-3-deoxy-D-glycero-D-galacto-non-2-ulopyranosonate (R11441, EC 2.7.7.92). Catalysed by N-acylneuraminate/3-deoxy-D-glycero-D-galacto-nononate cytidylyltransferase: CMAS.
- UDP-glucuronate <=> UDP-D-xylose. UDP-glucuronate <=> UDP-D-xylose + CO2 (R01384, EC 4.1.1.35). Catalysed by UDP-glucuronate decarboxylase: 104070294.
- Sphingosine 1-phosphate <=> Ethanolamine phosphate. Sphingosine 1-phosphate <=> Ethanolamine phosphate + Hexadecenal (R06516, EC 4.1.2.27). Catalysed by sphinganine-1-phosphate aldolase: SGPL1 (104080411).
- Lc3Cer <=> Paragloboside. UDP-D-galactose + Lc3Cer <=> UDP + Paragloboside (R05977, EC 2.4.1.275, 2.4.1.-). Catalysed by beta-1,4-galactosyltransferase 1: B4GALT1; beta-1,4-galactosyltransferase 3: B4GALT3; beta-1,4-galactosyltransferase 4: B4GALT4 (104074553).
- L-Fucose 1-phosphate <=> GDP-L-fucose. GTP + L-Fucose 1-phosphate <=> Diphosphate + GDP-L-fucose (R01951, EC 2.7.7.30). Catalysed by fucose-1-phosphate guanylyltransferase: FPGT (104083254).
- Hexadecanoic acid <=> Palmitoyl-CoA. ATP + Hexadecanoic acid + CoA <=> AMP + Palmitoyl-CoA + Diphosphate (R01280, EC 6.2.1.3). Catalysed by long-chain-fatty-acid---CoA ligase: ACSL4 (104069312), ACSL5 (104069711), ACSL3 (104076040), ACSL6 (104080662), ACSL1 (104083923); long-chain-fatty-acid---CoA ligase: ACSBG1 (104077590), ACSBG2 (104078193).
- Ubiquinone + NADH + H+ => Ubiquinol + NAD+. Ubiquinone + NADH + H+ + 4 H+ <=> Ubiquinol + NAD+ + 4 H+ (R11945, EC 7.1.1.2). Catalysed by NADH dehydrogenase (ubiquinone) Fe-S protein 1: NDUFS1 (104069783); NADH dehydrogenase (ubiquinone) Fe-S protein 2: NDUFS2 (104079890); NADH dehydrogenase (ubiquinone) Fe-S protein 3: NDUFS3 (104078973); NADH dehydrogenase (ubiquinone) Fe-S protein 7: NDUFS7 (104081445); NADH dehydrogenase (ubiquinone) flavoprotein 2: NDUFV2 (104071511).
- Ubiquinone + Succinate <=> Ubiquinol + Fumarate (R13223, EC 1.3.5.1). Catalysed by succinate dehydrogenase (ubiquinone) flavoprotein subunit: SDHA; succinate dehydrogenase (ubiquinone) iron-sulfur subunit: SDHB.
- D-Ribose 5-phosphate <=> 5-Phospho-alpha-D-ribose 1-diphosphate. ATP + D-Ribose 5-phosphate <=> AMP + 5-Phospho-alpha-D-ribose 1-diphosphate (R01049, EC 2.7.6.1). Catalysed by ribose-phosphate pyrophosphokinase: PRPS2 (104070575).
- (Glc)3 (GlcNAc)2 (Man)9 (PP-Dol)1 + Protein asparagine <=> Dolichyl diphosphate + (Glc)3 (GlcNAc)2 (Man)9 (Asn)1. Protein asparagine + G00008 <=> Dolichyl diphosphate + G00009 (R05976, EC 2.4.99.18). Catalysed by dolichyl-diphosphooligosaccharide---protein glycosyltransferase: STT3A (104069514), 104078832; dolichyl-diphosphooligosaccharide---protein glycosyltransferase subunit 1 (ribophorin I): RPN1 (104072717); dolichyl-diphosphooligosaccharide---protein glycosyltransferase subunit 2 (ribophorin II): RPN2 (104070244); dolichyl-diphosphooligosaccharide---protein glycosyltransferase subunit DDOST/WBP1: DDOST (104076652).
- ADP + Orthophosphate <=> ATP + H2O. ATP + H2O <=> ADP + Orthophosphate (R00086, EC 3.6.1.15, 3.6.1.5, 3.6.1.-). Catalysed by adenosinetriphosphatase: ENTPD2 (104074015); apyrase: ENTPD1 (104071213), ENTPD3 (104073324), ENTPD8 (104075274); nucleoside-triphosphatase: NTPCR (104079830).
- Malonyl-[acyl-carrier protein] + Hexadecanoyl-[acp] <=> 3-Oxostearoyl-[acp]. Hexadecanoyl-[acp] + Malonyl-[acyl-carrier protein] <=> 3-Oxostearoyl-[acp] + Acyl-carrier protein + CO2 (R07762, EC 2.3.1.179, 2.3.1.199). Catalysed by 3-oxoacyl-[acyl-carrier-protein] synthase II: OXSM; elongation of very long chain fatty acids protein 6: 104069455, ELOVL6 (104074141).
- Octanoyl-[acp] <=> Octanoic acid. Octanoyl-[acp] + H2O <=> Acyl-carrier protein + Octanoic acid (R08157, EC 3.1.2.21). Catalysed by medium-chain acyl-[acyl-carrier-protein] hydrolase: OLAH.
- Decanoyl-[acp] <=> Decanoic acid. Decanoyl-[acp] + H2O <=> Acyl-carrier protein + Decanoic acid (R08158, EC 3.1.2.21). Catalysed by medium-chain acyl-[acyl-carrier-protein] hydrolase: OLAH.
- Tetradecanoyl-[acp] <=> Tetradecanoic acid. Tetradecanoyl-[acp] + H2O <=> Acyl-carrier protein + Tetradecanoic acid (R08159, EC 3.1.2.14). Catalysed by fatty acid synthase, animal type: FASN.
- Hexadecanoyl-[acp] <=> Hexadecanoic acid. Hexadecanoyl-[acp] + H2O <=> Acyl-carrier protein + Hexadecanoic acid (R01706, EC 2.3.1.85). Catalysed by fatty acid synthase, animal type: FASN.
- Hexadecanoic acid <=> Palmitoyl-CoA. Palmitoyl-CoA + H2O <=> CoA + Hexadecanoic acid (R01274, EC 3.1.2.2, 3.1.2.22). Catalysed by acyl-coenzyme A thioesterase 1/2/4: 104074813, 104078386, 104081522; palmitoyl-protein thioesterase: PPT1 (104070222); acyl-coenzyme A thioesterase 7: ACOT7 (104073993).
- Links Retinyl palmitate and Hexadecanoic acid + Retinol. Retinyl palmitate + H2O <=> Retinol + Hexadecanoic acid (R02368, EC 3.1.1.-). Catalysed by patatin-like phospholipase domain-containing protein 4: PNPLA4 (104082419).
- Retinol <=> Retinal. Retinol + NAD+ <=> Retinal + NADH + H+ (R02124, EC 1.1.1.1, 1.1.1.105). Catalysed by S-(hydroxymethyl)glutathione dehydrogenase / alcohol dehydrogenase: 104071016; retinol dehydrogenase / 3alpha-hydroxysteroid dehydrogenase: DHRS9; alcohol dehydrogenase 1/7: 104070567, 104071017; all-trans-retinol dehydrogenase (NAD+): 104069915, SDR16C5 (104082129); dehydrogenase/reductase SDR family member 7C: DHRS7C (104070838).
- Retinal <=> beta-Carotene. beta-Carotene + Oxygen <=> 2 Retinal (R00032, EC 1.13.11.63). Catalysed by beta-carotene 15,15'-dioxygenase: BCO1 (104070117).
- Retinal <=> Retinoate. Retinal + NAD+ + H2O <=> Retinoate + NADH + H+ (R02123, EC 1.2.1.36). Catalysed by retinal dehydrogenase: 104070104, ALDH1A3 (104080241), ALDH1A1 (104080934).
- Retinoate <=> all-trans-4-Hydroxyretinoic acid. Retinoate + [Reduced NADPH---hemoprotein reductase] + Oxygen <=> all-trans-4-Hydroxyretinoic acid + [Oxidized NADPH---hemoprotein reductase] + H2O (R08392, EC 1.14.14.1, 1.14.14.-). Catalysed by cytochrome P450 family 2 subfamily C: 104073873, 104081578; cytochrome P450 family 2 subfamily W1: 104072263, 104079069; cytochrome P450 family 3 subfamily A: 104079087, 104079088; cytochrome P450 family 26 subfamily A: 104071547; cytochrome P450 family 26 subfamily B: 104078063; cytochrome P450 family 26 subfamily C: 104076988.
- Retinal <=> Retinoate. Retinal + Oxygen + H2O <=> Retinoate + Hydrogen peroxide (R02125, EC 1.2.3.1). Catalysed by aldehyde oxidase: AOX1 (104069670).
- Links Retinyl ester and 11-cis-Retinol. Retinyl ester + H2O <=> 11-cis-Retinol + Fatty acid (R08388, EC 3.1.1.64). Catalysed by retinoid isomerohydrolase / lutein isomerase: RPE65 (104076428).
- Retinol <=> Retinal. Retinol + NADP+ <=> Retinal + NADPH + H+ (R08379, EC 1.1.1.300, 1.1.1.-). Catalysed by short-chain dehydrogenase/reductase 3: DHRS3 (104071389); retinol dehydrogenase 8: RDH8 (104073941); retinol dehydrogenase 10: RDH10 (104077037); retinol dehydrogenase 12: 104083821.
- CoA <=> Acyl-carrier protein. CoA + Apo-[acyl-carrier protein] <=> Adenosine 3',5'-bisphosphate + Acyl-carrier protein (R01625, EC 2.7.8.-). Catalysed by 4'-phosphopantetheinyl transferase: AASDHPPT (104083710).
- Pantetheine 4'-phosphate <=> Dephospho-CoA. Dephospho-CoA + H2O <=> Pantetheine 4'-phosphate + AMP (R03036, EC 3.6.1.9). Catalysed by ectonucleotide pyrophosphatase/phosphodiesterase family member 1/3: 104078124, ENPP3 (104079375).
- Malonyl-CoA <=> Very-long-chain 3-oxoacyl-CoA. Very-long-chain acyl-CoA + Malonyl-CoA <=> Very-long-chain 3-oxoacyl-CoA + CO2 + CoA (R10825, EC 2.3.1.199). Catalysed by elongation of very long chain fatty acids protein 6: 104069455, ELOVL6; elongation of very long chain fatty acids protein 2: ELOVL2 (104078112); elongation of very long chain fatty acids protein 5: ELOVL5 (104083428); elongation of very long chain fatty acids protein 1: ELOVL1 (104071593); elongation of very long chain fatty acids protein 4: ELOVL4 (104081646), 104082606; elongation of very long chain fatty acids protein 7: ELOVL7 (104070587).
- Cholesterol <=> Cholesterol sulfate. Cholesterol + 3'-Phosphoadenylyl sulfate <=> Cholesterol sulfate + Adenosine 3',5'-bisphosphate (R08977, EC 2.8.2.2). Catalysed by alcohol sulfotransferase: SULT2B1 (104079070).
- Cholesterol <=> 7-Dehydrocholesterol. Cholesterol + Oxygen + NADH + H+ <=> 7-Dehydrocholesterol + NAD+ + 2 H2O (R11007, EC 1.14.19.21). Catalysed by cholesterol 7-desaturase: 104078860.
- Cholesterol <=> 7-Dehydrocholesterol. Cholesterol + Oxygen + NADPH + H+ <=> 7-Dehydrocholesterol + NADP+ + 2 H2O (R11008, EC 1.14.19.21). Catalysed by cholesterol 7-desaturase: 104078860.
- 3alpha,7alpha-Dihydroxy-5beta-cholestane <=> 3alpha,7alpha,12alpha-Trihydroxy-5beta-cholestane. 3alpha,7alpha-Dihydroxy-5beta-cholestane + [Reduced NADPH---hemoprotein reductase] + Oxygen <=> 3alpha,7alpha,12alpha-Trihydroxy-5beta-cholestane + [Oxidized NADPH---hemoprotein reductase] + H2O (R07204, EC 1.14.14.139). Catalysed by sterol 12-alpha-hydroxylase: 104080441.
- Episterol <=> 5,7,24(28)-Ergostatrienol. Episterol + 2 Ferrocytochrome b5 + Oxygen + 2 H+ <=> 5,7,24(28)-Ergostatrienol + 2 Ferricytochrome b5 + 2 H2O (R07505). Catalysed by Delta7-sterol 5-desaturase: SC5D.
- 24-Methylenecholesterol <=> 24-epi-Campesterol. 24-Methylenecholesterol + NADPH + H+ <=> 24-epi-Campesterol + NADP+ (R11096, EC 1.3.1.-). Catalysed by Delta24-sterol reductase: DHCR24.
- Carnosine <=> beta-Alanyl-N(pi)-methyl-L-histidine. S-Adenosyl-L-methionine + Carnosine <=> S-Adenosyl-L-homocysteine + beta-Alanyl-N(pi)-methyl-L-histidine (R02144, EC 2.1.1.22). Catalysed by carnosine N-methyltransferase: CARNMT1 (104080201); carnosine N-methyltransferase: 104073511.
- beta-Alanine <=> Carnosine. Carnosine + H2O <=> beta-Alanine + L-Histidine (R01166, EC 3.4.13.18, 3.4.13.20). Catalysed by beta-Ala-His dipeptidase: CNDP1 (104083911); cytosolic nonspecific dipeptidase: CNDP2 (104082053).
- beta-Alanine + N(pi)-Methyl-L-histidine <=> beta-Alanyl-N(pi)-methyl-L-histidine. beta-Alanyl-N(pi)-methyl-L-histidine + H2O <=> beta-Alanine + N(pi)-Methyl-L-histidine (R03288, EC 3.4.13.20). Catalysed by beta-Ala-His dipeptidase: CNDP1.
- 3-Oxopropanoate <=> beta-Alanine. beta-Alanine + 2-Oxoglutarate <=> 3-Oxopropanoate + L-Glutamate (R00908, EC 2.6.1.19). Catalysed by 4-aminobutyrate aminotransferase / (S)-3-amino-2-methylpropionate transaminase: ABAT.
- Propanoyl-CoA <=> (S)-Methylmalonyl-CoA. (S)-Methylmalonyl-CoA <=> Propanoyl-CoA + CO2 (R00923, EC 4.1.1.-). Catalysed by ethylmalonyl-CoA/methylmalonyl-CoA decarboxylase: ECHDC1 (104081190).
- Methylmalonate <=> (R)-Methylmalonyl-CoA. Methylmalonate + CoA + ATP <=> (R)-Methylmalonyl-CoA + AMP + Diphosphate (R03383, EC 6.2.1.-). Catalysed by malonyl-CoA/methylmalonyl-CoA synthetase: ACSF3 (104081181).
- Propanoyl-CoA <=> 2-Methylacetoacetyl-CoA. Propanoyl-CoA + Acetyl-CoA <=> CoA + 2-Methylacetoacetyl-CoA (R00927, EC 2.3.1.16). Catalysed by acetyl-CoA acyltransferase 2: ACAA2; acetyl-CoA acyltransferase: HADHB; acetyl-CoA acyltransferase 1: ACAA1.
- Propanoyl-CoA <=> Enzyme N6-(S-propyldihydrolipoyl)lysine. Propanoyl-CoA + Enzyme N6-(dihydrolipoyl)lysine <=> CoA + Enzyme N6-(S-propyldihydrolipoyl)lysine (R10998, EC 2.3.1.168). Catalysed by 2-oxoisovalerate dehydrogenase E2 component (dihydrolipoyl transacylase): DBT.
- 2,5-Dichloro-4-oxohex-2-enedioate <=> 2,5-Dichloro-carboxymethylenebut-2-en-4-olide. 2,5-Dichloro-carboxymethylenebut-2-en-4-olide + H2O <=> 2,5-Dichloro-4-oxohex-2-enedioate (R06835, EC 3.1.1.45). Catalysed by carboxymethylenebutenolidase: 104080314, CMBL (104082295).
- L-Glutamate <=> L-Glutamine. L-Glutamine + H2O <=> L-Glutamate + Ammonia (R00256, EC 3.5.1.2). Catalysed by glutaminase: 104074378.
- 2-Oxoglutaramate <=> 2-Oxoglutarate. 2-Oxoglutaramate + H2O <=> 2-Oxoglutarate + Ammonia (R00269, EC 3.5.1.3). Catalysed by omega-amidase: NIT2 (104070416).
- L-Glutamate <=> (S)-1-Pyrroline-5-carboxylate. (S)-1-Pyrroline-5-carboxylate + NAD+ + 2 H2O <=> L-Glutamate + NADH + H+ (R00707, EC 1.2.1.88). Catalysed by 1-pyrroline-5-carboxylate dehydrogenase: ALDH4A1.
- 2-Oxoglutarate <=> L-Glutamate. L-Glutamate + NAD+ + H2O <=> 2-Oxoglutarate + Ammonia + NADH + H+ (R00243, EC 1.4.1.3). Catalysed by glutamate dehydrogenase (NAD(P)+): 104070242, 104077213.
- Glycine + 2-Oxoglutarate <=> Glyoxylate + L-Glutamate. Glycine + H2O + Oxygen <=> Glyoxylate + Ammonia + Hydrogen peroxide (R00366, EC 1.4.3.3). Catalysed by D-amino-acid oxidase: DAO (104077819).
- Glyoxylate <=> Glycolate. Glycolate + NADP+ <=> Glyoxylate + NADPH + H+ (R00465, EC 1.1.1.79). Catalysed by glyoxylate/hydroxypyruvate reductase: GRHPR.
- (4R)-4-Hydroxy-2-oxoglutarate <=> L-erythro-4-Hydroxyglutamate. L-erythro-4-Hydroxyglutamate + 2-Oxoglutarate <=> (4R)-4-Hydroxy-2-oxoglutarate + L-Glutamate (R05052, EC 2.6.1.1). Catalysed by aspartate aminotransferase, cytoplasmic: GOT1; aspartate aminotransferase, mitochondrial: GOT2.
- L-erythro-4-Hydroxyglutamate <=> L-1-Pyrroline-3-hydroxy-5-carboxylate. L-1-Pyrroline-3-hydroxy-5-carboxylate + NAD+ + 2 H2O <=> L-erythro-4-Hydroxyglutamate + NADH + H+ (R04444, EC 1.2.1.88). Catalysed by 1-pyrroline-5-carboxylate dehydrogenase: ALDH4A1.
- L-erythro-4-Hydroxyglutamate <=> L-1-Pyrroline-3-hydroxy-5-carboxylate. L-1-Pyrroline-3-hydroxy-5-carboxylate + NADP+ + 2 H2O <=> L-erythro-4-Hydroxyglutamate + NADPH + H+ (R04445, EC 1.2.1.88). Catalysed by 1-pyrroline-5-carboxylate dehydrogenase: ALDH4A1.
- L-erythro-4-Hydroxyglutamate <=> L-4-Hydroxyglutamate semialdehyde. L-erythro-4-Hydroxyglutamate + NADH + H+ <=> L-4-Hydroxyglutamate semialdehyde + NAD+ + H2O (R05051, EC 1.2.1.88). Catalysed by 1-pyrroline-5-carboxylate dehydrogenase: ALDH4A1.
- L-Serine + Glyoxylate <=> Glycine + Hydroxypyruvate. L-Serine + Pyruvate <=> Hydroxypyruvate + L-Alanine (R00585, EC 2.6.1.51). Catalysed by alanine-glyoxylate transaminase / serine-glyoxylate transaminase / serine-pyruvate transaminase: AGXT.
- Pyridoxine <=> Pyridoxine phosphate. ATP + Pyridoxine <=> ADP + Pyridoxine phosphate (R01909, EC 2.7.1.35). Catalysed by pyridoxine kinase: PDXK (104069526).
- Pyridoxine <=> Pyridoxine phosphate. Pyridoxine + Orthophosphate <=> Pyridoxine phosphate + H2O (R01911, EC 3.1.3.74). Catalysed by pyridoxal phosphate phosphatase PHOSPHO2: PHOSPHO2 (104070872).
- Hydroxypyruvate <=> 2-Hydroxy-3-oxopropanoate (R01394, EC 5.3.1.22). Catalysed by hydroxypyruvate isomerase: HYI (104073658).
- Glycine <=> L-2-Amino-3-oxobutanoic acid. Acetyl-CoA + Glycine <=> CoA + L-2-Amino-3-oxobutanoic acid (R00371, EC 2.3.1.29). Catalysed by glycine C-acetyltransferase: GCAT (104073673).
- L-Threonine <=> L-2-Amino-3-oxobutanoic acid. L-Threonine + NAD+ <=> L-2-Amino-3-oxobutanoic acid + NADH + H+ (R01465, EC 1.1.1.103). Catalysed by threonine 3-dehydrogenase: 104070249.
- L-Aspartate <=> N-Acetyl-L-aspartate. Acetyl-CoA + L-Aspartate <=> CoA + N-Acetyl-L-aspartate (R00487, EC 2.3.1.17). Catalysed by aspartate N-acetyltransferase: 104076467.
- L-Aspartate <=> N-Acetyl-L-aspartate. N-Acetyl-L-aspartate + H2O <=> Acetate + L-Aspartate (R00488, EC 3.5.1.15). Catalysed by aspartoacylase: ASPA (104078150).
- D-Aspartate <=> Oxaloacetate. D-Aspartate + H2O + Oxygen <=> Oxaloacetate + Ammonia + Hydrogen peroxide (R00359, EC 1.4.3.1). Catalysed by D-aspartate oxidase: DDO (104076187).
- Acetate <=> Acetyl-CoA. Acetyl-CoA + H2O <=> CoA + Acetate (R00227, EC 3.1.2.1). Catalysed by acetyl-CoA hydrolase: ACOT12 (104081085).
- Acetate <=> Acetyl adenylate. ATP + Acetate <=> Diphosphate + Acetyl adenylate (R00316, EC 6.2.1.1). Catalysed by acetyl-CoA synthetase: 104072542, ACSS2, ACSS1.
- Acetyl adenylate <=> Acetyl-CoA. Acetyl adenylate + CoA <=> AMP + Acetyl-CoA (R00236, EC 6.2.1.1). Catalysed by acetyl-CoA synthetase: 104072542, ACSS2, ACSS1.
- Acetaldehyde <=> Acetate. Acetaldehyde + NAD+ + H2O <=> Acetate + NADH + H+ (R00710, EC 1.2.1.3). Catalysed by aldehyde dehydrogenase (NAD+): ALDH2, ALDH3A2; aldehyde dehydrogenase family 9 member A1: ALDH9A1; aldehyde dehydrogenase family 7 member A1: ALDH7A1.
- Acetaldehyde <=> Acetate. Acetaldehyde + NADP+ + H2O <=> Acetate + NADPH + H+ (R00711, EC 1.2.1.5). Catalysed by aldehyde dehydrogenase (NAD(P)+): 104074148, 104074149, 104075201.
- Acetyl phosphate <=> Acetate. Acetyl phosphate + H2O <=> Acetate + Orthophosphate (R00317, EC 3.6.1.7). Catalysed by acylphosphatase: ACYP1 (104070024), ACYP2 (104071964).
- Pyruvate <=> Acetyl-CoA. Pyruvate + CoA + NAD+ <=> Acetyl-CoA + CO2 + NADH + H+ (R00209, EC 1.2.1.104). Catalysed by pyruvate dehydrogenase E1 component subunit alpha: PDHA1 (104070136); pyruvate dehydrogenase E1 component subunit beta: PDHB (104070633); dihydrolipoyl dehydrogenase: DLD; pyruvate dehydrogenase E2 component (dihydrolipoyllysine-residue acetyltransferase): DLAT (104070055).
- Pyruvate <=> (S)-Lactate. (S)-Lactate + NAD+ <=> Pyruvate + NADH + H+ (R00703, EC 1.1.1.27). Catalysed by L-lactate dehydrogenase: 104081468.
- Pyruvate <=> L-Cysteine. L-Cysteine + H2O <=> Hydrogen sulfide + Pyruvate + Ammonia (R00782, EC 4.4.1.1, 4.4.1.13). Catalysed by kynurenine---oxoglutarate transaminase / cysteine-S-conjugate beta-lyase / glutamine---phenylpyruvate transaminase: KYAT1, KYAT3; cystathionine gamma-lyase: CTH.
- L-Cystine <=> Thiocysteine. L-Cystine + H2O <=> Pyruvate + Ammonia + Thiocysteine (R02408, EC 4.4.1.1, 4.4.1.13). Catalysed by kynurenine---oxoglutarate transaminase / cysteine-S-conjugate beta-lyase / glutamine---phenylpyruvate transaminase: KYAT1, KYAT3; cystathionine gamma-lyase: CTH.
- L-Cysteate <=> 3-Sulfopyruvate. L-Cysteate + 2-Oxoglutarate <=> 3-Sulfopyruvate + L-Glutamate (R02433, EC 2.6.1.1). Catalysed by aspartate aminotransferase, cytoplasmic: GOT1; aspartate aminotransferase, mitochondrial: GOT2.
- Pyruvate <=> Mercaptopyruvate. Mercaptopyruvate + Thioredoxin <=> Hydrogen sulfide + Pyruvate + Thioredoxin disulfide (R03105, EC 2.8.1.2). Catalysed by thiosulfate/3-mercaptopyruvate sulfurtransferase: MPST (104074074), TST (104076558).
- Mercaptopyruvate <=> L-Cysteine. L-Cysteine + 2-Oxoglutarate <=> Mercaptopyruvate + L-Glutamate (R00895, EC 2.6.1.3). Catalysed by cysteine transaminase: CISD1 (104082537).
- 3-Sulfinylpyruvate <=> 3-Sulfino-L-alanine. 3-Sulfino-L-alanine + 2-Oxoglutarate <=> 3-Sulfinylpyruvate + L-Glutamate (R02619, EC 2.6.1.1). Catalysed by aspartate aminotransferase, cytoplasmic: GOT1; aspartate aminotransferase, mitochondrial: GOT2.
- 3-Sulfino-L-alanine <=> L-Cysteine. L-Cysteine + Oxygen <=> 3-Sulfino-L-alanine (R00893, EC 1.13.11.20). Catalysed by cysteine dioxygenase: CDO1 (104071304).
- L-Cysteine + [Enzyme]-cysteine <=> [Enzyme]-S-sulfanylcysteine. [Enzyme]-cysteine + L-Cysteine <=> [Enzyme]-S-sulfanylcysteine + L-Alanine (R07460, EC 2.8.1.7). Catalysed by cysteine desulfurase: NFS1 (104070852).
- 3-Sulfino-L-alanine <=> Hypotaurine. 3-Sulfino-L-alanine <=> Hypotaurine + CO2 (R02466, EC 4.1.1.15, 4.1.1.29). Catalysed by glutamate decarboxylase: GAD2, GAD1; sulfinoalanine decarboxylase / aspartate 1-decarboxylase: GADL1.
- Taurine <=> L-Cysteate. L-Cysteate <=> Taurine + CO2 (R01682, EC 4.1.1.15, 4.1.1.29). Catalysed by glutamate decarboxylase: GAD2, GAD1; sulfinoalanine decarboxylase / aspartate 1-decarboxylase: GADL1.
- Hypotaurine <=> Taurine. Hypotaurine + NADPH + H+ + Oxygen <=> Taurine + NADP+ + H2O (R12959, EC 1.8.1.-). Catalysed by dimethylaniline monooxygenase (N-oxide forming) / hypotaurine monooxygenase: 104074642, 104074643, 104079515, 104079516, 104079517.
- Mercaptopyruvate <=> L-Cysteine. L-Cysteine + 2-Oxoglutarate <=> Mercaptopyruvate + Glutamate (R00896, EC 2.6.1.1). Catalysed by aspartate aminotransferase, cytoplasmic: GOT1; aspartate aminotransferase, mitochondrial: GOT2.
- Phosphoenolpyruvate <=> Pyruvate. Nucleoside triphosphate + Pyruvate <=> NDP + Phosphoenolpyruvate (R02320, EC 2.7.1.40). Catalysed by pyruvate kinase: 104076049.
- Oxaloacetate <=> L-Aspartate. L-Aspartate + H2O + Oxygen <=> Oxaloacetate + Ammonia + Hydrogen peroxide (R00357, EC 1.4.3.2). Catalysed by L-amino-acid oxidase: IL4I1.
- 2-Oxoglutarate <=> Succinyl-CoA. 2-Oxoglutarate + CoA + NAD+ <=> Succinyl-CoA + CO2 + NADH + H+ (R08549, EC 1.2.1.105). Catalysed by 2-oxoglutarate dehydrogenase E1 component: OGDHL, OGDH; dihydrolipoyl dehydrogenase: DLD; 2-oxoglutarate dehydrogenase E2 component (dihydrolipoamide succinyltransferase): DLST.
- D-Glutamate <=> D-Glutamine. D-Glutamine + H2O <=> D-Glutamate + Ammonia (R01579, EC 3.5.1.2). Catalysed by glutaminase: 104074378.
- D-Glutamate <=> 5-Oxo-D-proline. D-Glutamate <=> 5-Oxo-D-proline + H2O (R01583, EC 4.2.1.48). Catalysed by D-glutamate cyclase: DGLUCY (104078679).
- trans,trans-Farnesyl diphosphate <=> Squalene. 2 trans,trans-Farnesyl diphosphate + NADPH + H+ <=> Squalene + 2 Diphosphate + NADP+ (R06223, EC 2.5.1.21). Catalysed by farnesyl-diphosphate farnesyltransferase: FDFT1.
- Lanosterol <=> 4,4-Dimethyl-5alpha-cholesta-8,14,24-trien-3beta-ol. Lanosterol + 6 Reduced ferredoxin + 6 H+ + 3 Oxygen <=> 4,4-Dimethyl-5alpha-cholesta-8,14,24-trien-3beta-ol + Formate + 6 Oxidized ferredoxin + 4 H2O (R12323, EC 1.14.15.36). Catalysed by sterol 14alpha-demethylase: 104070484.
- Desmosterol <=> Cholesterol. Cholesterol + NADP+ <=> Desmosterol + H+ + NADPH (R01457, EC 1.3.1.72). Catalysed by Delta24-sterol reductase: DHCR24.
- 7-Dehydrodesmosterol <=> 7-Dehydrocholesterol. 7-Dehydrodesmosterol + NADPH + H+ <=> 7-Dehydrocholesterol + NADP+ (R07507, EC 1.3.1.72). Catalysed by Delta24-sterol reductase: DHCR24.
- Lathosterol <=> 5alpha-Cholesta-7,24-dien-3beta-ol. Lathosterol + NADP+ <=> 5alpha-Cholesta-7,24-dien-3beta-ol + NADPH + H+ (R05703, EC 1.3.1.72). Catalysed by Delta24-sterol reductase: DHCR24.
- 2-Methylpropanoyl-CoA <=> 2-Methylprop-2-enoyl-CoA. 2-Methylpropanoyl-CoA + Acceptor <=> 2-Methylprop-2-enoyl-CoA + Reduced acceptor (R02661, EC 1.3.8.1, 1.3.8.5, 1.3.8.7, 1.3.99.-). Catalysed by butyryl-CoA dehydrogenase: ACADS; acyl-CoA dehydrogenase: 104070617, 104082781; short-chain 2-methylacyl-CoA dehydrogenase: ACADSB; isobutyryl-CoA dehydrogenase: ACAD8 (104070185).
- 2-Methylprop-2-enoyl-CoA <=> (S)-3-Hydroxyisobutyryl-CoA. 2-Methylprop-2-enoyl-CoA + H2O <=> (S)-3-Hydroxyisobutyryl-CoA (R04224, EC 4.2.1.17). Catalysed by enoyl-CoA hydratase / 3-hydroxyacyl-CoA dehydrogenase / 3,2-trans-enoyl-CoA isomerase: EHHADH; enoyl-CoA hydratase / long-chain 3-hydroxyacyl-CoA dehydrogenase: HADHA.
- (S)-3-Hydroxyisobutyryl-CoA <=> (S)-3-Hydroxyisobutyrate. (S)-3-Hydroxyisobutyryl-CoA + H2O <=> CoA + (S)-3-Hydroxyisobutyrate (R05064, EC 3.1.2.4). Catalysed by 3-hydroxyisobutyryl-CoA hydrolase: HIBCH.
- (S)-3-Hydroxyisobutyrate <=> (S)-Methylmalonate semialdehyde. (S)-3-Hydroxyisobutyrate + NAD+ <=> (S)-Methylmalonate semialdehyde + NADH + H+ (R05066, EC 1.1.1.31). Catalysed by 3-hydroxyisobutyrate dehydrogenase: HIBADH (104073423).

Name of this pathway: Metabolic pathways - Fulmarus glacialis (Northern fulmar)
KEGG pathway fga01100
